Pathway: Exopolysaccharide biosynthesis - Leishmania sp. Ghana 2012 LV757
KEGG pathway leis00543
Organism: Leishmania sp. Ghana 2012 LV757 (Eukaryotes > Protists > Euglenozoa > Kinetoplasts)
Genes are placed on KEGG's reference pathway by orthology. The organism may not use every step.
Class: Metabolism > Glycan biosynthesis and metabolism

## Genes
  GH5_02004 (94177553): serine O-acetyltransferase [K00640; EC 2.3.1.30]
